Pathway: Sulfur metabolism - Staphylococcus aureus subsp. aureus ST228/16125 (MRSA)
KEGG pathway sauw00920
Organism: Staphylococcus aureus subsp. aureus ST228/16125 (MRSA) (Prokaryotes > Bacteria > Bacilli > Staphylococcus)
The steps and any description are KEGG's general ones. This genome's genes are matched to them by orthology.
Class: Metabolism > Energy metabolism

[Cysteine biosynthesis, serine => cysteine (module M00021, complete in this genome)]
1. L-Serine => O-Acetyl-L-serine. L-Serine + Acetyl-CoA <=> O-Acetyl-L-serine + CoA (R00586, EC 2.3.1.30). Catalysed by serine O-acetyltransferase: cysE (SAI5S5_1004030).
2. O-Acetyl-L-serine + Hydrogen sulfide => L-Cysteine. O-Acetyl-L-serine + Hydrogen sulfide <=> L-Cysteine + Acetate (R00897, EC 2.5.1.47). Catalysed by cysteine synthase: cysK (SAI5S5_1003790).

[Further reactions]
* Sulfite <=> Hydrogen sulfide. Hydrogen sulfide + 3 NADP+ + 3 H2O <=> Sulfite + 3 NADPH + 3 H+ (R00858, EC 1.8.1.2). Catalysed by sulfite reductase (NADPH) flavoprotein alpha-component: SAI5S5_1019520.
* 3'-Phosphoadenylyl sulfate => Adenylyl sulfate. 3'-Phosphoadenylyl sulfate + H2O <=> Adenylyl sulfate + Orthophosphate (R00508, EC 3.1.3.7). Catalysed by bifunctional oligoribonuclease and PAP phosphatase NrnA: SAI5S5_1012400.
* O-Succinyl-L-homoserine + Hydrogen sulfide => Succinate + L-Homocysteine. O-Succinyl-L-homoserine + Hydrogen sulfide <=> L-Homocysteine + Succinate (R01288, EC 2.5.1.48). Catalysed by cystathionine gamma-synthase: SAI5S5_1002760.
* L-Homocysteine => Hydrogen sulfide. L-Homocysteine + H2O <=> Hydrogen sulfide + Ammonia + 2-Oxobutanoate (R01283, EC 4.4.1.2). Catalysed by cystathionine gamma-lyase / homocysteine desulfhydrase: metB (SAI5S5_1003350).
* Hydrogen sulfide => Polysulfide. n Hydrogen sulfide + n Quinone <=> Polysulfide + n Hydroquinone (R10152, EC 1.8.5.4). Catalysed by sulfide:quinone oxidoreductase: SAI5S5_1000470.
* L-Homoserine => O-Succinyl-L-homoserine. Succinyl-CoA + L-Homoserine <=> CoA + O-Succinyl-L-homoserine (R01777, EC 2.3.1.46). Catalysed by homoserine O-acetyltransferase/O-succinyltransferase: SAI5S5_1000100.
* Alkanesulfonate => Sulfite. Alkanesulfonate + Reduced FMN + Oxygen <=> Aldehyde + FMN + Sulfite + H2O (R07210, EC 1.14.14.5). Catalysed by FMN reductase: SAI5S5_1002590.
* Methanesulfonic acid => Sulfite. Methanesulfonic acid + Reduced FMN + Oxygen <=> FMN + Sulfite + H2O + Formaldehyde (R10206, EC 1.14.14.34, 1.14.14.5). Catalysed by FMN reductase: SAI5S5_1002590.

[Modules complete in this genome]
* Cysteine biosynthesis, serine => cysteine (M00021)
